Valine, leucine, and isoleucine metabolism in an organism or community that the file does not name
Subsystem of Mergem of Model Exported from COBRA Toolbox translated to bigg (mergem v1.1.0) (felipeg210303/GEMcompare), a genome-scale metabolic model of an organism or community that the file does not name. It holds 4 reactions and 7 genes.
The model file names no subsystems; reactions are grouped by the subsystem or pathway that their identifiers have in BiGG, VMH, KEGG or MetaCyc, so a group may be only a fragment of its pathway.

reaction | equation | compartment | EC | gene rule | PMID
R_ACHBS: 2 aceto 2 hydroxybutanoate synthase | 2_Oxobutanoate + H + Pyruvate => S 2 Aceto 2 hydroxybutanoate + CO2 | cytoplasm | 2.2.1.6 | BG10471 or (BG10670 and BG10671) | -
R_KARA2im: ketol acid reductoisomerase 2 Acetolactate | S 2 Aceto 2 hydroxybutanoate + H + Nicotinamide adenine dinucleotide phosphate reduced <=> R 2 3 Dihydroxy 3 methylpentanoate + NADP+ | cytoplasm | 1.1.1.86 | BG10672 | -
ILETAm: isoleucine transaminase | 2_Oxoglutarate + L_Isoleucine <=> S 3 Methyl 2 oxopentanoate + L_Glutamate | cytoplasm | 2.6.1.42 | BG12749 or BG10546 | -
R_IPMD: 3 isopropylmalate dehydrogenase | 3 Carboxy 2 hydroxy 4 methylpentanoate + NAD+ => 3 Carboxy 4 methyl 2 oxopentanoate + H + Nicotinamide adenine dinucleotide reduced | cytoplasm | 1.1.1.85 | BG10675 | -

Genes: BG10471, BG10670, BG10671, BG12749, BG10546, BG10675, BG10672